Nucleotide Salvage Pathway in Bacillus subtilis subsp. subtilis str. 168
Subsystem of ih1_transposed_filled_constrained (YahyaFarooqi/AntiGEM), a genome-scale metabolic model of Bacillus subtilis subsp. subtilis str. 168. It holds 26 reactions and 19 genes.
The model file names no subsystems; reactions are grouped by the subsystem or pathway that their identifiers have in BiGG, VMH, KEGG or MetaCyc, so a group may be only a fragment of its pathway.

- AMP + ATP ⇌ 2 ADP in the cytosol. Adenylate kinase (EC 2.7.4.3), encoded by adk. Rhea 12975, 12973; KEGG R00127; MetaNetX MNXR95450.
- Cytidine + H2O + H+ → Ammonium + Uridine in the cytosol. Cytidine deaminase (EC 3.5.4.5), encoded by cdd. Rhea 16069, 16070; KEGG R01878; MetaNetX MNXR97039.
- Phosphate + Uridine ⇌ Alpha-D-Ribose 1-phosphate + Uracil in the cytosol. Pyrimidine-nucleoside phosphorylase (uracil) (EC 2.4.2.3, 2.4.2.2), encoded by pdp. Rhea 24391, 24388; KEGG R01876; MetaNetX MNXR103377.
- Adenosine + Phosphate ⇌ Adenine + Alpha-D-Ribose 1-phosphate in the cytosol. Purine-nucleoside phosphorylase (Adenosine) (EC 2.4.2.1), encoded by pupG or deoD. Rhea 27644, 27645; KEGG R01561; MetaNetX MNXR103343.
- Deoxyadenosine + Phosphate ⇌ 2-Deoxy-D-ribose 1-phosphate + Adenine in the cytosol. Purine-nucleoside phosphorylase (Deoxyadenosine) (EC 2.4.2.1), encoded by deoD or pupG. Rhea 27743, 27742; KEGG R02557; MetaNetX MNXR103344.
- Deoxyuridine + Phosphate ⇌ 2-Deoxy-D-ribose 1-phosphate + Uracil in the cytosol. Deoxyuridine phosphorylase (EC 2.4.2.3, 2.4.2.1, 2.4.2.4, 2.4.2.2), encoded by pdp. Rhea 22825, 22824; KEGG R02484; MetaNetX MNXR97818.
- Phosphate + Thymidine ⇌ 2-Deoxy-D-ribose 1-phosphate + Thymine in the cytosol. Thymidine phosphorylase (EC 2.4.2.4, 2.4.2.2), encoded by pdp. Rhea 16040, 16038; KEGG R01570; MetaNetX MNXR104887.
- Deoxyguanosine + Phosphate ⇌ 2-Deoxy-D-ribose 1-phosphate + Guanine in the cytosol. Purine-nucleoside phosphorylase (Deoxyguanosine) (EC 2.4.2.1, 2.4.2.4), encoded by deoD or pupG. Rhea 27741, 27738; KEGG R01969; MetaNetX MNXR103346.
- Guanine + 5-Phospho-alpha-D-ribose 1-diphosphate ⇌ GMP + Diphosphate in the cytosol. Guanine phosphoribosyltransferase (EC 2.4.2.8, 2.4.2.7, 2.4.2.22), encoded by hprT. Rhea 25427, 25426; KEGG R01229; MetaNetX MNXR100409.
- ATP + GMP ⇌ ADP + GDP in the cytosol. Guanylate kinase (GMP:ATP) (EC 2.7.4.8), encoded by gmk. Rhea 20783, 20782; KEGG R00332; MetaNetX MNXR100144.
- ATP + CMP ⇌ ADP + CDP in the cytosol. Cytidylate kinase (CMP) (EC 2.7.4.25, 2.7.4.14), encoded by cmk. Rhea 11603, 11601; KEGG R00512; MetaNetX MNXR97047.
- ATP + CDP ⇌ ADP + CTP in the cytosol. Nucleoside-diphosphate kinase (ATP:CDP) (EC 2.7.4.6), encoded by ndk. Rhea 25240, 25239; KEGG R00570; MetaNetX MNXR101936.
- CDP + Reduced thioredoxin → DCDP + H2O + Oxidized thioredoxin in the cytosol. Ribonucleoside-diphosphate reductase (CDP) (EC 1.17.4.1), encoded by nrdE and nrdF and nrdI. KEGG R02024; MetaNetX MNXR104064.
- ATP + DCDP ⇌ ADP + DCTP in the cytosol. Nucleoside-diphosphate kinase (ATP:dCDP) (EC 2.7.4.6), encoded by ndk. Rhea 27678, 27681; KEGG R02326; MetaNetX MNXR101939.
- ATP + DGMP ⇌ ADP + DGDP in the cytosol. Deoxyguanylate kinase (dGMP:ATP) (EC 2.7.4.13, 2.7.4.12, 2.7.4.8), encoded by gmk. Rhea 12697, 12699; KEGG R02090; MetaNetX MNXR97320.
- ATP + DGDP ⇌ ADP + DGTP in the cytosol. Nucleoside-diphosphate kinase (ATP:dGDP) (EC 2.7.4.6), encoded by ndk. Rhea 27692, 27690; KEGG R01857; MetaNetX MNXR96118.
- ATP + Deoxyuridine → ADP + DUMP + H+ in the cytosol. Deoxyuridine kinase (ATP:Deoxyuridine) (EC 2.7.1.145, 2.7.1.21), encoded by tdk. Rhea 28209, 28206; KEGG R02099; MetaNetX MNXR97817.
- DUMP + 5,10-Methylenetetrahydrofolate → 7,8-Dihydrofolate + DTMP in the cytosol. Thymidylate synthase (EC 2.1.1.45), encoded by thyA or thyB. Rhea 12106, 12104; KEGG R02101; MetaNetX MNXR104889.
- ATP + DTMP ⇌ ADP + DTDP in the cytosol. DTMP kinase (EC 2.7.4.13, 2.7.4.12, 2.7.4.9), encoded by tmk. Rhea 13520, 13518; KEGG R02094; MetaNetX MNXR97804.
- ATP + DTDP ⇌ ADP + DTTP in the cytosol. Nucleoside-diphosphate kinase (ATP:dTDP) (EC 2.7.4.6), encoded by ndk. Rhea 27682, 27684; KEGG R02093; MetaNetX MNXR101937.
- DTMP + H2O → Phosphate + Thymidine in the cytosol. 5'-nucleotidase (dTMP) (EC 3.1.3.35, 3.1.3.89, 3.1.3.5), encoded by yfkN. Rhea 11081, 11083; KEGG R01569; MetaNetX MNXR102035.
- ATP + GDP ⇌ ADP + GTP in the cytosol. Nucleoside-diphosphate kinase (ATP:GDP) (EC 2.7.4.6), encoded by ndk. Rhea 27689, 27686; KEGG R00330; MetaNetX MNXR96119.
- ATP + UDP ⇌ ADP + UTP in the cytosol. Nucleoside-diphosphate kinase (ATP:UDP) (EC 2.7.4.6), encoded by ndk. Rhea 25101, 25098; KEGG R00156; MetaNetX MNXR101935.
- ATP + DADP ⇌ ADP + DATP in the cytosol. Nucleoside-diphosphate kinase (ATP:dADP) (EC 2.7.4.6), encoded by ndk. Rhea 27675, 27674; KEGG R01137; MetaNetX MNXR101940.
- ATP + H+ + Nicotinate D-ribonucleotide ⇌ Deamino-NAD+ + Diphosphate in the cytosol. Nicotinate-nucleotide adenylyltransferase (EC 2.7.7.18, 2.7.7.1), encoded by nadD. Rhea 22863, 22861; KEGG R03005; MetaNetX MNXR101978.
- ATP + UMP → ADP + UDP in the cytosol. UMP kinase (EC 2.7.4.4, 2.7.4.22, 2.7.4.14), encoded by cmk or pyrH. Rhea 24400, 24402; KEGG R00158; MetaNetX MNXR105118.

Genes: adk, cdd, cmk, gmk, tmk, tdk, hprT, pdp, ndk, nadD, thyA, thyB, yfkN, pyrH, pupG, deoD, nrdE, nrdF, nrdI